One subsystem of Listeria_monocytogenes_SLCC_7179 (opencobra/cobratoolbox), a genome-scale metabolic model of Listeria monocytogenes: 15 reactions and 12 genes.

- proton + pyruvate + Glyceraldehyde 3-phosphate => carbon dioxide + 1-deoxy-D-xylulose 5-phosphate in the cytosol. 1-deoxy-D-xylulose 5-phosphate synthase (EC 2.2.1.7), encoded by 879090.7.peg.1339.
- proton + Nicotinamide adenine dinucleotide phosphate - reduced + 1-deoxy-D-xylulose 5-phosphate <=> Nicotinamide adenine dinucleotide phosphate + 2-C-methyl-D-erythritol 4-phosphate in the cytosol. 1-deoxy-D-xylulose reductoisomerase, reversible, encoded by 879090.7.peg.1291.
- proton + CTP + 2-C-methyl-D-erythritol 4-phosphate => Diphosphate + 4-(cytidine 5-diphospho)-2-C-methyl-D-erythritol in the cytosol. 2-C-methyl-D-erythritol 4-phosphate cytidylyltransferase (EC 2.7.7.60), encoded by 879090.7.peg.235.
- ATP + 4-(cytidine 5-diphospho)-2-C-methyl-D-erythritol => proton + ADP + 2-phospho-4-(cytidine 5-diphospho)-2-C-methyl-D-erythritol in the cytosol. 4-(cytidine 5-diphospho)-2-C-methyl-D-erythritol kinase (EC 2.7.1.148), encoded by 879090.7.peg.188.
- 2-phospho-4-(cytidine 5-diphospho)-2-C-methyl-D-erythritol => CMP + 2-C-methyl-D-erythritol 2,4-cyclodiphosphate in the cytosol. 2-C-methyl-D-erythritol 2,4-cyclodiphosphate synthase (EC 4.6.1.12), encoded by 879090.7.peg.236.
- Nicotinamide adenine dinucleotide - reduced + 2-C-methyl-D-erythritol 2,4-cyclodiphosphate => Water + Nicotinamide adenine dinucleotide + 1-hydroxy-2-methyl-2-(E)-butenyl 4-diphosphate in the cytosol. 2C-methyl-D-erythritol 2,4 cyclodiphosphate dehydratase, encoded by 879090.7.peg.1415.
- proton + Nicotinamide adenine dinucleotide - reduced + 1-hydroxy-2-methyl-2-(E)-butenyl 4-diphosphate => Water + Nicotinamide adenine dinucleotide + Dimethylallyl diphosphate in the cytosol. 1-hydroxy-2-methyl-2-(E)-butenyl 4-diphosphate reductase (dmpp) (EC 1.17.1.2), encoded by 879090.7.peg.1425.
- proton + Nicotinamide adenine dinucleotide phosphate - reduced + 1-hydroxy-2-methyl-2-(E)-butenyl 4-diphosphate <=> Water + Nicotinamide adenine dinucleotide phosphate + Dimethylallyl diphosphate in the cytosol. 4-hydroxy-3-methylbut-2-enyl diphosphate reductase (NADP), reversible, encoded by 879090.7.peg.1425.
- proton + Nicotinamide adenine dinucleotide - reduced + 1-hydroxy-2-methyl-2-(E)-butenyl 4-diphosphate => Water + Nicotinamide adenine dinucleotide + Isopentenyl diphosphate in the cytosol. 1-hydroxy-2-methyl-2-(E)-butenyl 4-diphosphate reductase (ipdp) (EC 1.17.1.2), encoded by 879090.7.peg.1425.
- Isopentenyl diphosphate + 2-trans,6-trans,10-trans-geranylgeranyl diphosphate(3-) => Diphosphate + all-trans-Pentaprenyl diphosphate in the cytosol. geranylgeranyltranstransferase (EC 2.5.1.81), encoded by (879090.7.peg.2624 or 879090.7.peg.1908) or (879090.7.peg.1906 or 879090.7.peg.2625).
- Isopentenyl diphosphate + all-trans-Pentaprenyl diphosphate => Diphosphate + all-trans-Hexaprenyl diphosphate in the cytosol. trans-pentaprenyltranstransferase (EC 2.5.1.-), encoded by (879090.7.peg.2624 or 879090.7.peg.1908) or (879090.7.peg.1906 or 879090.7.peg.2625).
- Isopentenyl diphosphate + all-trans-Hexaprenyl diphosphate => Diphosphate + all-trans-Heptaprenyl diphosphate in the cytosol. trans-hexaprenyltranstransferase (EC 2.5.1.-), encoded by (879090.7.peg.1906 or 879090.7.peg.2625) and (879090.7.peg.2624 or 879090.7.peg.1908).
- Isopentenyl diphosphate + all-trans-Heptaprenyl diphosphate => Diphosphate + all-trans-Octaprenyl diphosphate in the cytosol. all-trans-Heptaprenyltransferase, no gene assigned.
- 7 Isopentenyl diphosphate + trans,trans,cis-Geranylgeranyl diphosphate => 7 Diphosphate + Undecaprenyl diphosphate in the cytosol. di-trans,poly-cis-Decaprenyl-diphosphate:isopentenyl-diphosphate, encoded by 879090.7.peg.1289.
- proton + Nicotinamide adenine dinucleotide phosphate - reduced + 1-hydroxy-2-methyl-2-(E)-butenyl 4-diphosphate => Water + Nicotinamide adenine dinucleotide phosphate + Isopentenyl diphosphate in the cytosol. isopentenyl-diphosphateNAD(P)+ oxidoreductase, encoded by 879090.7.peg.1425.

Subsystem: Terpenoid backbone biosynthesis